# Cardiolipin Biosynthesis CL(14:1(9Z)/18:1(9Z)/18:2(9Z,12Z)/22:1(13Z)) (SMP0097470, PW098493)

Organism: Drosophila melanogaster
Category: Metabolic

## Reactions and transport
1. NADH + Dihydroxyacetone phosphate + Hydrogen Ion => NAD + Glycerol 3-phosphate; catalyst: Glycerol-3-phosphate dehydrogenase [NAD(+)], cytoplasmic (Gpdh)
2. Myristoleoyl-CoA + Glycerol 3-phosphate => Coenzyme A + LPA(14:1(9Z)/0:0); catalyst: BcDNA.GH07066 (mino)
3. Oleoyl-CoA + LPA(14:1(9Z)/0:0) => Coenzyme A + PA(14:1(9Z)/18:1(9Z)); catalyst: 1-acyl-sn-glycerol-3-phosphate acyltransferase (Agpat1)
4. Transport: PA(14:1(9Z)/18:1(9Z)) [Mitochondrial Outer Membrane] => PA(14:1(9Z)/18:1(9Z)) [Mitochondrial Inner Membrane]
5. Cytidine triphosphate + PA(14:1(9Z)/18:1(9Z)) => CDP-DG(14:1(9Z)/18:1(9Z)) + Pyrophosphate; catalyst: Phosphatidate cytidylyltransferase (CdsA-RA); EC 2.7.7.41
6. CDP-DG(14:1(9Z)/18:1(9Z)) + Glycerol 3-phosphate => Cytidine monophosphate + PGP(14:1(9Z)/18:1(9Z)); catalyst: CDP-diacylglycerol--glycerol-3-phosphate 3-phosphatidyltransferase (PL D); EC 2.7.8.5
7. Water + PGP(14:1(9Z)/18:1(9Z)) => PG(14:1(9Z)/18:1(9Z)) + Phosphate; catalyst: Phosphatidylglycerophosphatase and protein-tyrosine phosphatase 1 (PTPMT1)
8. CDP-DG(18:2(9Z,12Z)/22:1(13Z)) + PG(14:1(9Z)/18:1(9Z)) => Cytidine monophosphate + CL(14:1(9Z)/18:1(9Z)/18:2(9Z,12Z)/22:1(13Z)); catalyst: Probable cardiolipin synthase (CMP-forming) (CLS)

## Linked pathways
Glycolysis via Dihydroxyacetone phosphate

## Proteins
Phosphatidate cytidylyltransferase (CdsA-RA, B6IDT4); BcDNA.GH07066 (mino, Q9Y137); 1-acyl-sn-glycerol-3-phosphate acyltransferase (Agpat1, Q9VYJ4); Glycerol-3-phosphate dehydrogenase [NAD(+)], cytoplasmic (Gpdh, Q9VML0); CDP-diacylglycerol--glycerol-3-phosphate 3-phosphatidyltransferase (PL D, Q9VE36); Phosphatidylglycerophosphatase and protein-tyrosine phosphatase 1 (PTPMT1, Q9VCI6); Probable cardiolipin synthase (CMP-forming) (CLS, Q9VBN4)

## Metabolites
CDP-DG(14:1(9Z)/18:1(9Z)); CDP-DG(18:2(9Z,12Z)/22:1(13Z)); CL(14:1(9Z)/18:1(9Z)/18:2(9Z,12Z)/22:1(13Z)); Coenzyme A; Cytidine monophosphate; Cytidine triphosphate; Dihydroxyacetone phosphate; Glycerol 3-phosphate; Hydrogen Ion; LPA(14:1(9Z)/0:0); Myristoleoyl-CoA; NAD; NADH; Oleoyl-CoA; PA(14:1(9Z)/18:1(9Z)); PG(14:1(9Z)/18:1(9Z)); PGP(14:1(9Z)/18:1(9Z)); Phosphate; Pyrophosphate; Water

## Summary
Cardiolipin (CL) is an important component of the inner mitochondrial membrane where it constitutes about 20% of the total lipid composition. It is essential for the optimal function of numerous enzymes that are involved in mitochondrial energy metabolism (Wikipedia). Cardiolipin biosynthesis occurs mainly in the mitochondria, but there also exists an alternative synthesis route for CDP-diacylglycerol that takes place in the endoplasmic reticulum. This second route may supplement this pathway. All membrane-localized enzymes are coloured dark green in the image. First, dihydroxyacetone phosphate (or glycerone phosphate) from glycolysis is used by the cytosolic enzyme glycerol-3-phosphate dehydrogenase [NAD(+)] to synthesize sn-glycerol 3-phosphate. Second, the mitochondrial outer membrane enzyme glycerol-3-phosphate acyltransferase esterifies an acyl-group to the sn-1 position of sn-glycerol 3-phosphate to form 1-acyl-sn-glycerol 3-phosphate (lysophosphatidic acid or LPA). Third, the enzyme 1-acyl-sn-glycerol-3-phosphate acyltransferase converts LPA into phosphatidic acid (PA or 1,2-diacyl-sn-glycerol 3-phosphate) by esterifying an acyl-group to the sn-2 position of the glycerol backbone. PA is then transferred to the inner mitochondrial membrane to continue cardiolipin synthesis. Fourth, magnesium-dependent phosphatidate cytidylyltransferase catalyzes the conversion of PA into CDP-diacylglycerol. Fifth, CDP-diacylglycerol--glycerol-3-phosphate 3-phosphatidyltransferase synthesizes phosphatidylglycerophosphate (PGP). Sixth, phosphatidylglycerophosphatase and protein-tyrosine phosphatase dephosphorylates PGP to form phosphatidylglycerol (PG). Last, cardiolipin synthase catalyzes the synthesis of cardiolipin by transferring a phosphatidyl group from a second CDP-diacylglycerol to PG. It requires a divalent metal cation cofactor.